A KEGG organism pathway
Organism: Verrucosispora sp. TAA-831 (Prokaryotes > Bacteria > Actinomycetota > Micromonospora)
The steps and any description are KEGG's general ones. This genome's genes are matched to them by orthology.
Only part of this genome's gene assignments is listed here.

[Reactions]
trans-3-Chloro-2-propene-1-ol => trans-3-Chloroallyl aldehyde. trans-3-Chloro-2-propene-1-ol + NAD+ <=> trans-3-Chloroallyl aldehyde + NADH + H+ (R05233, EC 1.1.1.1). Catalysed by alcohol dehydrogenase, propanol-preferring: ACQVFL_09105.
cis-3-Chloro-2-propene-1-ol => cis-3-Chloroallyl aldehyde. cis-3-Chloro-2-propene-1-ol + NAD+ <=> cis-3-Chloroallyl aldehyde + NADH + H+ (R05234, EC 1.1.1.1). Catalysed by alcohol dehydrogenase, propanol-preferring: ACQVFL_09105.

Name of this pathway: Chloroalkane and chloroalkene degradation - Verrucosispora sp. TAA-831
KEGG pathway vet00625
Class: Metabolism > Xenobiotics biodegradation and metabolism
